1262911.0 (lanl/friendlyNets): Peptidoglycan biosynthesis
Organism: Oscillibacter sp. CAG:241
6 reactions and 4 genes.
The model file names no subsystems; reactions are grouped by the subsystem or pathway that their identifiers have in BiGG, VMH, KEGG or MetaCyc, so a group may be only a fragment of its pathway.

- Ala-Ala + UDP-N-acetylmuramoyl-L-alanyl-gamma-D-glutamyl-L-lysine + ATP → ADP + Phosphate + H+ + UDPMurAc(oyl-L-Ala-D-gamma-Glu-L-Lys-D-Ala-D-Ala) in the cytosol. UDP-N-acetylmuramoyl-L-alanyl-D-glutamyl-L-lysine:alanyl-D-alanine (EC 6.3.2.10), encoded by CDB25919.1.
- Undecaprenylphosphate + UDPMurAc(oyl-L-Ala-D-gamma-Glu-L-Lys-D-Ala-D-Ala) ⇌ MurAc(oyl-L-Ala-D-gamma-Glu-L-Lys-D-Ala-D-Ala)-diphospho- undecaprenol + UMP in the cytosol. UDPMurAc(oyl-L-Ala-D-gamma-Glu-L-Lys-D-Ala-D-Ala):undecaprenyl-phosphate phospho-N-acetylmuramoyl-pentapeptide-transferase (EC 2.7.8.13), encoded by CDB27416.1.
- UDP-N-acetylmuramoyl-L-alanyl-D-glutamyl-6-carboxy-L-lysyl-D-alanyl- D-alanine + Undecaprenylphosphate ⇌ UMP + Undecaprenyl-diphospho-N-acetylmuramoyl-L-alanyl-D-glutamyl-meso-2-6-diaminopimeloyl-D-alanyl-D-alanine in the cytosol. UDP-N-acetylmuramoyl-L-alanyl-gamma-D-glutamyl-meso-2,6-diaminopimeloyl-D-alanyl-D-alanine:undecaprenyl-phosphate phospho-N-acetylmuramoyl-pentapeptide-transferase (EC 2.7.8.13), encoded by CDB27416.1.
- UDP-N-acetylglucosamine + Undecaprenyl-diphospho-N-acetylmuramoyl-L-alanyl-D-glutamyl-meso-2-6-diaminopimeloyl-D-alanyl-D-alanine ⇌ UDP + Undecaprenyl-diphospho-N-acetylmuramoyl--N-acetylglucosamine-L-ala-D-glu-meso-2-6-diaminopimeloyl-D-ala-D-ala in the cytosol. UDP-N-acetyl-D-glucosamine:undecaprenyl-diphospho-N-acetylmuramoyl-L-alanyl-gamma-D-glutamyl-meso-2,6-diaminopimeloyl-D-alanyl-D-alanine 4-beta-N-acetylglucosaminlytransferase (EC 2.4.1.227), encoded by CDB27418.1.
- UDP-N-acetylglucosamine + MurAc(oyl-L-Ala-D-gamma-Glu-L-Lys-D-Ala-D-Ala)-diphospho- undecaprenol ⇌ Undecaprenyl-diphospho-N-acetylmuramoyl-(N-acetylglucosamine)-L-alanyl-gamma-D-glutamyl-L-lysyl-D-alanyl-D-alanine + UDP in the cytosol. UDP-N-acetyl-D-glucosamine:N-acetyl-alpha-D-muramyl(oyl-L-Ala-gamma-D-Glu-L-Lys-D-Ala-D-Ala)-diphosphoundecaprenol 4-beta-N-acetylglucosaminlytransferase (EC 2.4.1.227), encoded by CDB27418.1.
- H2O + Bactoprenyl diphosphate → Phosphate + 2 H+ + Undecaprenylphosphate in the cytosol. Undecaprenyl-diphosphate phosphohydrolase (EC 3.6.1.27), encoded by CDB27539.1.

Genes: CDB27418.1, CDB27416.1, CDB25919.1, CDB27539.1